AGORA2 Helicobacter pylori Hp H 5b: Pentose and glucuronate interconversions
Organism: Helicobacter pylori Hp H 5b
6 reactions and 7 genes.
Reactions are grouped by the subsystem they have in other AGORA2 strains.

1. L-arabinose isomerase (ARAI), EC 5.3.1.4
   L-arabinose <-> L-Ribulose  (cytoplasm)
   Genes: AYS03_RS00575
   MetaNetX MNXR5440

2. 2-dehydro-3-deoxygluconokinase (DDGLK), EC 2.7.1.178, 2.7.1.45
   2-Dehydro-3-deoxy-D-gluconate + ATP -> 2-Dehydro-3-deoxy-D-gluconate 6-phosphate + ADP + proton  (cytoplasm)
   Genes: AYS03_RS05285

3. D ribose aldose ketose isomerase (DRIBI)
   D-ribose <-> D-ribulose  (cytoplasm)
   Genes: AYS03_RS06820
   MetaNetX MNXR71594

4. D-Galactono-1,4-lactone hydroxyacylhydrolase (GLHAH)
   gamma-D-Galactonolactone + Water <-> D-Galactonate + proton  (cytoplasm)
   Genes: WP_000173922.1

5. L-ribulose-5-phosphate 3-epimerase (RB5PE)
   L-Ribulose 5-phosphate <-> L-Xylulose 5-phosphate  (cytoplasm)
   Genes: 992092.3.1657_38.peg
   MetaNetX MNXR5347

6. xylose isomerase (XYLI1), EC 5.3.1.5
   aldehydo-D-xylose <-> D-xylulose  (cytoplasm)
   Genes: WP_000957621.1 or AYS03_RS06205
   MetaNetX MNXR93714